# Nicotinate and nicotinamide metabolism - Staphylococcus aureus subsp. aureus Mu50 (MRSA/VISA)
KEGG pathway sav00760
Organism: Staphylococcus aureus subsp. aureus Mu50 (MRSA/VISA) (Prokaryotes > Bacteria > Bacilli > Staphylococcus)
The steps and any description are KEGG's general ones. This genome's genes are matched to them by orthology.
Class: Metabolism > Metabolism of cofactors and vitamins

[Reactions]
* Nicotinate D-ribonucleotide <=> Deamino-NAD+. ATP + Nicotinate D-ribonucleotide <=> Diphosphate + Deamino-NAD+ (R03005, EC 2.7.7.18). Catalysed by nicotinate-nucleotide adenylyltransferase: SAV1594.
* Deamino-NAD+ => NAD+. ATP + Deamino-NAD+ + Ammonia <=> AMP + Diphosphate + NAD+ (R00189, EC 6.3.1.5). Catalysed by NAD+ synthase: nadE (SAV1912).
* Nicotinate D-ribonucleotide <=> Nicotinate. Nicotinate D-ribonucleotide + Diphosphate + ADP + Orthophosphate <=> Nicotinate + 5-Phospho-alpha-D-ribose 1-diphosphate + ATP + H2O + H+ (R01724, EC 6.3.4.21). Catalysed by nicotinate phosphoribosyltransferase: SAV1913.
* Nicotinate D-ribonucleoside <=> Nicotinate. Nicotinate D-ribonucleoside + Orthophosphate <=> Nicotinate + alpha-D-Ribose 1-phosphate + H+ (R02295, EC 2.4.2.1). Catalysed by purine-nucleoside phosphorylase: pnp (SAV0136), deoD (SAV2138).
* Nicotinamide D-ribonucleotide <=> NAD+. ATP + Nicotinamide D-ribonucleotide <=> Diphosphate + NAD+ (R00137, EC 2.7.7.18). Catalysed by nicotinate-nucleotide adenylyltransferase: SAV1594.
* NAD+ => NADP+. ATP + NAD+ <=> ADP + NADP+ (R00104, EC 2.7.1.23). Catalysed by NAD+ kinase: SAV1007.
* NAD+ => Nicotinamide. NAD+ + Histone N6-acetyl-L-lysine + H2O <=> Nicotinamide + Histone-L-lysine + O-Acetyl-ADP-ribose + H+ (R10633, EC 2.3.1.286). Catalysed by NAD-dependent protein deacetylase/lipoamidase: SAV2197.
* NAD+ => Nicotinamide. NAD+ + Protein N6-acetyl-L-lysine + H2O <=> Nicotinamide + Protein lysine + O-Acetyl-ADP-ribose + H+ (R10634, EC 2.3.1.286). Catalysed by NAD-dependent protein deacetylase/lipoamidase: SAV2197.
* Nicotinamide-beta-riboside <=> Nicotinamide. Nicotinamide-beta-riboside + Orthophosphate <=> Nicotinamide + alpha-D-Ribose 1-phosphate (R02294, EC 2.4.2.1). Catalysed by purine-nucleoside phosphorylase: pnp, deoD.
